Transport, Outer Membrane Porin in an organism or community that the file does not name
Subsystem of SRR9220394.asm1 (Gibbons-Lab/2021_microbiome_course_data), a genome-scale metabolic model of an organism or community that the file does not name. It holds 75 reactions and 2 genes.
The model file names no subsystems; reactions are grouped by the subsystem or pathway that their identifiers have in BiGG, VMH, KEGG or MetaCyc, so a group may be only a fragment of its pathway.

reaction | equation | compartment | EC | gene rule | PMID
N-Acetyl-D-glucosamine transport via diffusion (extracellular to periplasm) | N-Acetyl-D-glucosamine [extracellular space] <-> N-Acetyl-D-glucosamine [periplasm] | several | - | - | -
N-acetyl-D-mannosamine transport via diffusion (extracellular to periplasm) | N-Acetyl-D-mannosamine [extracellular space] <-> N-Acetyl-D-mannosamine [periplasm] | several | - | - | -
N-acetylmuramate transport via diffusion (extracellular to periplasm) | N-Acetylmuramate [extracellular space] -> N-Acetylmuramate [periplasm] | several | - | - | -
Adenine transport via diffusion (extracellular to periplasm) | Adenine [extracellular space] <-> Adenine [periplasm] | several | - | - | -
D-alanyl-D-alanine (DalaDala) transport via diffusion (extracellular to periplasm) | D-Alanyl-D-alanine [extracellular space] <-> D-Alanyl-D-alanine [periplasm] | several | - | - | -
L-alanine transport via diffusion (extracellular to periplasm) | L-Alanine [extracellular space] <-> L-Alanine [periplasm] | several | - | - | -
GlcNAc-anhMurNAc transport via diffusion (extracellular to periplasm) | N-Acetyl-D-glucosamine(anhydrous)N-Acetylmuramic acid [extracellular space] <-> N-Acetyl-D-glucosamine(anhydrous)N-Acetylmuramic acid [periplasm] | several | - | - | -
Arbutin transport via diffusion (extracellular to periplasm) | Arbutin [extracellular space] -> Arbutin [periplasm] | several | - | - | -
L-arginine transport via diffusion (extracellular to periplasm) | L-Arginine [extracellular space] <-> L-Arginine [periplasm] | several | - | - | -
L-asparagine transport via diffusion (extracellular to periplasm) | L-Asparagine [extracellular space] <-> L-Asparagine [periplasm] | several | - | - | -
Beta-alanine transport via diffusion (extracellular to periplasm) | Beta-Alanine [extracellular space] <-> Beta-Alanine [periplasm] | several | - | - | -
Butyrate transport via diffusion (extracellular to periplasm) | Butyrate (n-C4:0) [extracellular space] <-> Butyrate (n-C4:0) [periplasm] | several | - | - | -
Calcium (Ca+2) transport via diffusion (extracellular to periplasm) | Calcium [extracellular space] <-> Calcium [periplasm] | several | 3.6.3.8 | - | -
Cadmium (Cd+2) transport via diffusion (extracellular to periplasm) | Cadmium [extracellular space] <-> Cadmium [periplasm] | several | - | - | -
Chitobiose transport via diffusion (extracellular to periplasm) | N,N'-diacetylchitobiose [extracellular space] <-> N,N'-diacetylchitobiose [periplasm] | several | - | - | -
Citrate transport via diffusion (extracellular to periplasm) | Citrate [extracellular space] <-> Citrate [periplasm] | several | - | - | -
Chloramphenicol transport via diffusion (extracellular to periplasm) | Chloramphenicol [extracellular space] <-> Chloramphenicol [periplasm] | several | - | - | -
CO2 transport via diffusion (extracellular to periplasm) | CO2 [extracellular space] <-> CO2 [periplasm] | several | - | none (spontaneous) | -
L-carnitine transport via diffusion (extracellular to periplasm) | L-Carnitine [extracellular space] <-> L-Carnitine [periplasm] | several | - | - | -
Copper (Cu+1) transport via diffusion (extracellular to periplasm) | Cu+ [extracellular space] <-> Cu+ [periplasm] | several | - | - | -
Cytidine transport via diffusion (extracellular to periplasm) | Cytidine [extracellular space] <-> Cytidine [periplasm] | several | - | - | -
D-serine transport via diffusion (extracellular to periplasm) | D-Serine [extracellular space] <-> D-Serine [periplasm] | several | - | - | -
Ethanolamine transport via diffusion (extracellular) | Ethanolamine [extracellular space] <-> Ethanolamine [periplasm] | several | - | - | -
Iron (II) transport via diffusion (extracellular to periplasm) | Fe2+ [extracellular space] <-> Fe2+ [periplasm] | several | - | k141_1021_73 | -
D-fructose transport via diffusion (extracellular to periplasm) | D-Fructose [extracellular space] <-> D-Fructose [periplasm] | several | - | - | -
Glycero-3-phosphocholine transport via diffusion (extracellular to periplasm) | Sn-Glycero-3-phosphocholine [extracellular space] <-> Sn-Glycero-3-phosphocholine [periplasm] | several | - | - | -
Glycero-3-phosphoethanolamine transport via diffusion (extracellular to periplasm) | Sn-Glycero-3-phosphoethanolamine [extracellular space] <-> Sn-Glycero-3-phosphoethanolamine [periplasm] | several | - | - | -
Glycero-3-phospho-1-inositol transport via diffusion (extracellular to periplasm) | Sn-Glycero-3-phospho-1-inositol [extracellular space] <-> Sn-Glycero-3-phospho-1-inositol [periplasm] | several | - | - | -
Glycerophosphserine transport via diffusion (extracellular to periplasm) | Glycerophosphoserine [extracellular space] <-> Glycerophosphoserine [periplasm] | several | - | - | -
D-galactonate transport via diffusion (extracellular to periplasm) | D-Galactonate [extracellular space] <-> D-Galactonate [periplasm] | several | - | - | -
D-galactarte transport via diffusion (extracellular to periplasm) | D-Galactarate [extracellular space] <-> D-Galactarate [periplasm] | several | - | - | -
D-glucosamine transport via diffusion (extracellular to periplasm) | D-Glucosamine [extracellular space] <-> D-Glucosamine [periplasm] | several | - | - | -
D-glucarate transport via diffusion (extracellular to periplasm) | D-Glucarate [extracellular space] <-> D-Glucarate [periplasm] | several | - | - | -
D-glucuronat transport via diffusion (extracellular to periplasm) | D-Glucuronate [extracellular space] <-> D-Glucuronate [periplasm] | several | - | - | -
L-glutamine transport via diffusion (extracellular to periplasm) | L-Glutamine [extracellular space] <-> L-Glutamine [periplasm] | several | - | - | -
L-glutamate transport via diffusion (extracellular to periplasm) | L-Glutamate [extracellular space] <-> L-Glutamate [periplasm] | several | - | - | -
Glycine betaine transport via diffusion (extracellular to periplasm) | Glycine betaine [extracellular space] <-> Glycine betaine [periplasm] | several | - | - | -
Glycerol-2-phosphate transport via diffusion (extracellular to periplasm) | Glycerol 2-phosphate [extracellular space] <-> Glycerol 2-phosphate [periplasm] | several | - | - | -
D-glycerate transport via diffusion (extracellular to periplasm) | (R)-Glycerate [extracellular space] <-> (R)-Glycerate [periplasm] | several | - | - | -
Glycerol transport via diffusion (extracellular to periplasm) | Glycerol [extracellular space] <-> Glycerol [periplasm] | several | - | - | -
Hydrogen peroxide transport via diffusion (external) | Hydrogen peroxide [extracellular space] <-> Hydrogen peroxide [periplasm] | several | - | none (spontaneous) | -
H2O transport via diffusion (extracellular to periplasm) | H2O [extracellular space] <-> H2O [periplasm] | several | - | none (spontaneous) | -
L-histidine transport via diffusion (extracellular to periplasm) | L-Histidine [extracellular space] <-> L-Histidine [periplasm] | several | - | - | -
Citrate transport via diffusion extracellular to periplasm | Isocitrate [extracellular space] <-> Isocitrate [periplasm] | several | - | - | -
L-alanyl-L-glutamate transport via diffusion (extracellular to periplasm) | L-alanine-L-glutamate [extracellular space] <-> L-alanine-L-glutamate [periplasm] | several | - | - | -
L-lysine transport via diffusion (extracellular to periplasm) | L-Lysine [extracellular space] <-> L-Lysine [periplasm] | several | - | - | -
2-O-alpha-mannosyl-D-glycerate transport via diffusion (extracellular to periplasm) | 2(alpha-D-Mannosyl)-D-glycerate [extracellular space] <-> 2(alpha-D-Mannosyl)-D-glycerate [periplasm] | several | - | - | -
D-mannose transport via diffusion (extracellular to periplasm) | D-Mannose [extracellular space] <-> D-Mannose [periplasm] | several | - | - | -
Magnesium (Mg+2) transport via diffusion (extracellular to periplasm) | Magnesium [extracellular space] <-> Magnesium [periplasm] | several | - | - | -
Nitrious oxide transport via diffusion (extracellular to periplasm) | Nitrous oxide [extracellular space] <-> Nitrous oxide [periplasm] | several | - | - | -
Ammonia transport via diffusion (extracellular to periplasm) | Ammonium [extracellular space] <-> Ammonium [periplasm] | several | - | none (spontaneous) | -
Nitrate transport via diffusion (extracellular to periplasm) | Nitrate [extracellular space] <-> Nitrate [periplasm] | several | - | - | -
Oxygen transport via diffusion (extracellular to periplasm) | O2 [extracellular space] <-> O2 [periplasm] | several | - | none (spontaneous) | -
Phenethylacetaldehyde transport via diffusion (extracellular to periplasm) | Phenylacetaldehyde [extracellular space] <-> Phenylacetaldehyde [periplasm] | several | - | - | -
Phenethylamine transport via diffusion (extracellular to periplasm) | Phenethylamine [extracellular space] <-> Phenethylamine [periplasm] | several | - | - | -
L-phenylalanine transport via diffusion (extracellular to periplasm) | L-Phenylalanine [extracellular space] <-> L-Phenylalanine [periplasm] | several | - | - | -
L-proline transport via diffusion (extracellular to periplasm) | L-Proline [extracellular space] <-> L-Proline [periplasm] | several | - | - | -
Putrescine transport via diffusion (extracellular to periplasm) | Putrescine [extracellular space] <-> Putrescine [periplasm] | several | - | - | -
Ribose transport via diffusion (extracellular to periplasm) | D-Ribose [extracellular space] <-> D-Ribose [periplasm] | several | - | - | -
Selenate transport via diffusion (extracellular to periplasm) | Selenate [extracellular space] <-> Selenate [periplasm] | several | - | - | -
L-serine transport via diffusion (extracellular to periplasm) | L-Serine [extracellular space] <-> L-Serine [periplasm] | several | - | - | -
Selenite transport via diffusion (extracellular to periplasm) | Selenite [extracellular space] <-> Selenite [periplasm] | several | - | - | -
Sulfate transport via diffusion (extracellular to periplasm) | Sulfate [extracellular space] <-> Sulfate [periplasm] | several | - | k141_525_17 | -
Spermidine transport via diffusion (extracellular to periplasm) | Spermidine [extracellular space] <-> Spermidine [periplasm] | several | - | - | -
Sucrose transport transport via diffusion (extracellular to periplasm) | Sucrose [extracellular space] <-> Sucrose [periplasm] | several | - | - | -
Thymidine transport via diffusion (extracellular to periplasm) | Thymidine [extracellular space] <-> Thymidine [periplasm] | several | - | - | -
L-threonine transport via diffusion (extracellular to periplasm) | L-Threonine [extracellular space] <-> L-Threonine [periplasm] | several | - | - | -
Trehalose transport via diffusion (extracellular to periplasm) | Trehalose [extracellular space] <-> Trehalose [periplasm] | several | - | - | -
L-tryptophan transport via diffusion (extracellular to periplasm) | L-Tryptophan [extracellular space] <-> L-Tryptophan [periplasm] | several | - | - | -
Tetracycline transport via diffusion (extracellular to periplasm) | Tetracycline [extracellular space] <-> Tetracycline [periplasm] | several | - | - | -
L-tyrosine transport via diffusion (extracellular to periplasm) | L-Tyrosine [extracellular space] <-> L-Tyrosine [periplasm] | several | - | - | -
Uric acid transport | Urate [extracellular space] <-> Urate [periplasm] | several | - | - | -
Uracil transport via diffusion (extracellular to periplasm) | Uracil [extracellular space] <-> Uracil [periplasm] | several | - | - | -
Xanthine transport via diffusion (extracellular to periplasm) | Xanthine [extracellular space] <-> Xanthine [periplasm] | several | - | - | -
D-xylose transport via diffusion (extracellular to periplasm) | D-Xylose [extracellular space] <-> D-Xylose [periplasm] | several | - | - | -

Genes: k141_1021_73, k141_525_17